Ascorbate and aldarate metabolism in Escherichia coli BL21
Subsystem of AGORA2 Escherichia coli BL21, a genome-scale metabolic model of Escherichia coli BL21, version 2.01. It holds 6 reactions and 4 genes.

1. L-ascorbate 6-phosphate lactonase, EC 3.1.1.-
   L-ascorbate-6-phosphate + Water → 3-keto-L-gulonate-6-phosphate + proton  (cytosol)
   Genes: SR36_RS21180
   MetaNetX MNXR68413

2. galactarate dehydratase, EC 4.2.1.42
   D-Galactarate → 5-Dehydro-4-deoxy-D-glucarate + Water  (cytosol)
   Genes: SR36_RS15385
   MetaNetX MNXR2498

3. 5-dehydro-4-deoxyglucarate aldolase, EC 4.1.2.20
   5-Dehydro-4-deoxy-D-glucarate → 2-Hydroxy-3-oxopropanoate + Pyruvate  (cytosol)
   Genes: SR36_RS15375
   MetaNetX MNXR2674

4. 2-dehydro-3-deoxyglucarate aldolase (EC 4.1.2.20)
   2-Hydroxy-3-oxopropanoate + Pyruvate ⇌ 2-Dehydro-3-deoxy-D-glucarate  (cytosol)
   Genes: SR36_RS15375
   MetaNetX MNXR6097

5. glucarate dehydratase, EC 4.2.1.40
   D-glucarate(2-) → 5-Dehydro-4-deoxy-D-glucarate + Water  (cytosol)
   Genes: SR36_RS13525
   MetaNetX MNXR2675

6. D-glucarate hydro-lyase, EC 4.2.1.40
   D-glucarate(2-) → 2-Dehydro-3-deoxy-D-glucarate + Water  (cytosol)
   Genes: SR36_RS13525
   MetaNetX MNXR17798

Genes: SR36_RS15375, SR36_RS21180, SR36_RS15385, SR36_RS13525